Diaphorobacter-nitroreducens (paromita98/RECONSTRUCTION-OF-GENOME-SCALE-METABOLIC-MODEL): photorespiration III
Organism: Diaphorobacter nitroreducens
7 reactions and 7 genes.

- NAD + Glycolate -> H+ + Glyoxalate + NADH in the cytosol. Glycolate:NAD+ oxidoreductase (EC 1.1.1.26), encoded by NZ_CP016278_1_1204341_1205324. KEGG R00717; MetaNetX MNXR100331.
- NAD + Glycerate <-> H+ + NADH + Hydroxypyruvate in the cytosol. D-Glycerate:NAD+ 2-oxidoreductase (EC 1.1.1.26), encoded by NZ_CP016278_1_1204341_1205324 or NZ_CP016278_1_1577357_1576389 or NZ_CP016278_1_3751993_3752910. KEGG R01388; MetaNetX MNXR100325.
- ATP + Glycerate -> H+ + ADP + 2-Phospho-D-glycerate in the cytosol. ATP:(R)-glycerate 2-phosphotransferase (EC 2.7.1.165), encoded by NZ_CP016278_1_2099935_2098640. KEGG R08572; MetaNetX MNXR100329.
- Glycolate + Ubiquinone-8 -> Glyoxalate + Ubiquinol-8 in the cytosol. Glycolate oxidase (EC 1.1.99.14), encoded by NZ_CP016278_1_3042145_3040916 and NZ_CP016278_1_3044060_3042978.
- H+ + FAD + Glycolate -> Glyoxalate + FADH2 in the cytosol. Glycolate:(FAD) 2-oxidoreductase (EC 1.1.99.14), encoded by NZ_CP016278_1_3042145_3040916 and NZ_CP016278_1_3044060_3042978.
- H2O + Glycine + 5-10-Methylenetetrahydrofolate <-> L-Serine + Tetrahydrofolate in the cytosol. 5,10-Methylenetetrahydrofolate:glycine hydroxymethyltransferase (EC 2.1.2.1), encoded by NZ_CP016278_1_657454_656216. KEGG R00945; MetaNetX MNXR100142.
- L-Serine + H4MPT -> H2O + Glycine + 5,10-Methylenetetrahydromethanopterin in the cytosol. 5,10-methylenetetrahydromethanopterin:glycine hydroxymethyltransferase (EC 2.1.2.1), encoded by NZ_CP016278_1_657454_656216.